A KEGG organism pathway
Organism: Chlamydia trachomatis G/11222 (Prokaryotes > Bacteria > Chlamydiota > Chlamydia)
Projected from a reference pathway through KEGG orthologs, so not all of it need apply to this organism.

## Reactions
* L-Arginine => Agmatine. L-Arginine <=> Agmatine + CO2 (R00566, EC 4.1.1.19). Catalysed by arginine decarboxylase: G11222_01930.
* L-erythro-4-Hydroxyglutamate => (4R)-4-Hydroxy-2-oxoglutarate. L-erythro-4-Hydroxyglutamate + 2-Oxoglutarate <=> (4R)-4-Hydroxy-2-oxoglutarate + L-Glutamate (R05052, EC 2.6.1.1). Catalysed by aspartate aminotransferase: G11222_03370.

## Compounds on the reference map, across all species
Peptide; S-Adenosyl-L-methionine; Pyruvate; L-Glutamate; Glyoxylate; L-Arginine; L-Ornithine; Urea; Putrescine; L-Proline; Agmatine; Sarcosine; p-Coumaroyl-CoA; Creatine; Spermidine; 4-Aminobutanoate; Feruloyl-CoA; 5-Aminopentanoate; N-Carbamoylputrescine; L-Aspartate 4-semialdehyde; Nitric oxide; 4-Aminobutyraldehyde; Guanidinoacetate; Spermine; D-Proline; Creatinine; Homocarnosine; 1,3-Diaminopropane; 4-Guanidinobutanoate; N-Carbamoylsarcosine; 5-Amino-2-oxopentanoic acid; S-Adenosylmethioninamine; Hydroxyproline; L-Glutamate 5-semialdehyde; N-Acetyl-L-glutamate 5-semialdehyde; Nopaline; Phosphocreatine; N-Methylhydantoin; 4-Guanidinobutanal; N-Acetylputrescine; 4-Acetamidobutanoate; 4-Guanidinobutanamide; Phosphoguanidinoacetate; L-Glutamyl 5-phosphate; N2-Succinyl-L-arginine; Norspermidine; N2-Succinyl-L-ornithine; 1-Pyrroline-2-carboxylate; 5-Guanidino-2-oxopentanoate; (S)-1-Pyrroline-5-carboxylate; Octopine; L-1-Pyrroline-3-hydroxy-5-carboxylate; trans-3-Hydroxy-L-proline; N-Succinyl-L-glutamate; N-Succinyl-L-glutamate 5-semialdehyde; N(omega)-Hydroxyarginine; N4-Acetylaminobutanal; L-4-Hydroxyglutamate semialdehyde; L-Arginine phosphate; (4R)-4-Hydroxy-2-oxoglutarate; L-erythro-4-Hydroxyglutamate; Feruloylputrescine; gamma-L-Glutamylputrescine; gamma-Glutamyl-gamma-aminobutyraldehyde; 4-(L-gamma-Glutamylamino)butanoate; Carboxyspermidine; Carboxynorspermidine; p-Coumaroylputrescine; cis-3-Hydroxy-L-proline; N1-(3-Aminopropyl)agmatine; N1-[(S)-3-amino-3-carboxypropyl]agmatine

Name of this pathway: Arginine and proline metabolism - Chlamydia trachomatis G/11222
KEGG pathway ctq00330
Class: Metabolism > Amino acid metabolism

## Related pathways
* Citrate cycle (TCA cycle); Alanine, aspartate and glutamate metabolism; Glycine, serine and threonine metabolism; Cysteine and methionine metabolism; Lysine degradation; D-Amino acid metabolism; Glutathione metabolism; Glyoxylate and dicarboxylate metabolism; Pantothenate and CoA biosynthesis
